One subsystem of Lactobacillus agilis strain UMNLA2 (Tjmoutinho/Lactobacillus), a genome-scale metabolic model of Ligilactobacillus agilis: 7 reactions and 2 genes.
The model file names no subsystems; reactions are grouped by the subsystem or pathway that their identifiers have in BiGG, VMH, KEGG or MetaCyc, so a group may be only a fragment of its pathway.

- Acetyl-CoA + Hexanoyl-CoA ⇌ CoA + 3-Oxooctanoyl-CoA in the cytosol. Hexanoyl-CoA:acetyl-CoA C-acyltransferase (EC 2.3.1.16), encoded by 1601_._11_._peg_._2064.
- Acetyl-CoA + Octanoyl-CoA ⇌ CoA + 3-Oxodecanoyl-CoA in the cytosol. Octanoyl-CoA:acetyl-CoA C-acyltransferase (EC 2.3.1.16), encoded by 1601_._11_._peg_._2064.
- Acetyl-CoA + Myristoyl-CoA ⇌ CoA + 3-Oxopalmitoyl-CoA in the cytosol. myristoyl-CoA:acetylCoA C-myristoyltransferase (EC 2.3.1.155, 2.3.1.16), encoded by 1601_._11_._peg_._2064.
- Acetyl-CoA + Decanoyl-CoA ⇌ CoA + 3-Oxododecanoyl-CoA in the cytosol. Decanoyl-CoA:acetyl-CoA C-acyltransferase (EC 2.3.1.16), encoded by 1601_._11_._peg_._2064.
- H2O + Palmitoyl-CoA ⇌ CoA + H+ + Palmitate in the cytosol. Palmitoyl-CoA hydrolase (EC 3.1.2.2, 3.1.2.22), encoded by 1601_._11_._peg_._1889.
- Acetyl-CoA + Butyryl-CoA ⇌ CoA + 3-Oxohexanoyl-CoA in the cytosol. butanoyl-CoA:acetyl-CoA C-butanoyltransferase (EC 2.3.1.16, 2.3.1.9), encoded by 1601_._11_._peg_._2064 or 1601_._11_._peg_._2064.
- Acetyl-CoA + Lauroyl-CoA ⇌ CoA + 3-Oxotetradecanoyl-CoA in the cytosol. Lauroyl-CoA:acetyl-CoA C-acyltransferase (EC 2.3.1.16), encoded by 1601_._11_._peg_._2064.

Subsystem: Fatty acid elongation